Arginine and proline metabolism in an organism or community that the file does not name
Subsystem of F_nucleatum_subsp_vincentii (behzadk/ParaGEM), a genome-scale metabolic model of an organism or community that the file does not name. It holds 17 reactions and 10 genes.
The model file names no subsystems; reactions are grouped by the subsystem or pathway that their identifiers have in BiGG, VMH, KEGG or MetaCyc, so a group may be only a fragment of its pathway.

reaction | equation | compartment | EC | gene rule | PMID
Acetylornithine deacetylase | N2-Acetyl-L-ornithine + H2O => Acetate + Ornithine | cytosol | 3.5.1.16 | - | -
Ornithine Decarboxylase | H+ + Ornithine => CO2 + Putrescine | cytosol | 4.1.1.17 | EAA24580_1 | -
Putrescine Transaminase | 2-Oxoglutarate + Putrescine => 4-Aminobutanal + L-Glutamate | cytosol | 2.6.1.82 | - | -
N-acetylglutamate synthase | Acetyl-CoA + L-Glutamate => N-Acetyl-L-glutamate + CoA + H+ | cytosol | 2.3.1.1 | - | -
2-keto-4-methylthiobutyrate transamination | L-Glutamate + 2-keto-4-methylthiobutyrate => 2-Oxoglutarate + L-Methionine | cytosol | 2.6.1.5, 2.6.1.57 | EAA25159_1 | -
4-aminobutyrate transaminase | 4-Aminobutanoate + 2-Oxoglutarate => L-Glutamate + Succinic semialdehyde | cytosol | 2.6.1.19 | EAA24194_1 | -
Spermidine synthase | S-Adenosylmethioninamine + Putrescine => 5-Methylthioadenosine + H+ + Spermidine | cytosol | 2.5.1.16 | - | -
Methylthioadenosine nucleosidase | 5-Methylthioadenosine + H2O => 5-Methylthio-D-ribose + Adenine | cytosol | 3.2.2.9 | EAA23973_1 | -
5-methylthioribose kinase | 5-Methylthio-D-ribose + ATP => ADP + H+ + 5-Methylthio-5-deoxy-D-ribose 1-phosphate | cytosol | 2.7.1.100 | EAA23684_1 | -
5-methylthioribose-1-phosphate isomerase | 5-Methylthio-5-deoxy-D-ribose 1-phosphate <=> 5-Methylthio-5-deoxy-D-ribulose 1-phosphate | cytosol | 5.3.1.23 | EAA23683_1 | -
5-Methylthio-5-deoxy-D-ribulose 1-phosphate dehydratase | 5-Methylthio-5-deoxy-D-ribulose 1-phosphate => H2O + 2,3-diketo-5-methylthio-1-phosphopentane | cytosol | 4.2.1.109 | - | -
2 3 diketo 5 methylthio 1 phosphopentane degradation reaction | 3 H2O + 2,3-diketo-5-methylthio-1-phosphopentane => Formate + 6 H+ + Phosphate + 2-keto-4-methylthiobutyrate | cytosol | - | - | -
Adenosylmethionine decarboxylase | S-Adenosyl-L-methionine + H+ => S-Adenosylmethioninamine + CO2 | cytosol | 4.1.1.50 | - | -
Aminopeptidase (pro-gly) | H2O + L-Prolinylglycine => Glycine + L-Proline | cytosol | - | EAA23704_1 or EAA24873_1 | -
Arginine decarboxylase | L-Arginine + H+ => Agmatine + CO2 | cytosol | 4.1.1.19 | EAA24580_1 | -
Agmatinase | Agmatine + H2O => Putrescine + Urea | cytosol | 3.5.3.11 | - | -
Carbamoyl-phosphate synthase (glutamine-hydrolysing) | 2 ATP + L-Glutamine + H2O + Bicarbonate => 2 ADP + Carbamoyl phosphate + L-Glutamate + 2 H+ + Phosphate | cytosol | 6.3.5.5 | EAA25096_1 and EAA25098_1 | -